One subsystem of Path2Models BMID000000141351, a genome-scale metabolic model of Aspergillus niger (strain CBS 513.88 / FGSC A1513): 1 reaction and 1 gene.
The model assigns no subsystems; reactions are grouped by the KEGG pathway of their KEGG reaction, so a group may be only a fragment of its pathway. Arrows are two-way because the pipeline did not curate directions.

reaction | equation | compartment | EC | gene rule | PMID
Acetyl-CoA:carbon-dioxide ligase (ADP-forming) | H(+) + malonyl-CoA(5-) + ADP + phosphate <-> acetyl-CoA(4-) + ATP + bicarbonate | intracellular | 6.4.1.2 | ANI_1_1724104 | -

Subsystem: Aflatoxin biosynthesis